iZM4_478 (danlab-uw/zmRBA): Citric Acid Cycle
Organism: Zymomonas mobilis subsp. mobilis ZM4 = ATCC 31821
6 reactions and 6 genes.

1. citrate synthase (CS), EC 2.3.3.1
   Acetyl-CoA + H2O + Oxaloacetate → Citrate + Coenzyme A + H+  (cytoplasm)
   Genes: ZMO1963

2. aconitase (half-reaction A, Citrate hydro-lyase) (ACONTa), EC 4.2.1.3
   Citrate ⇌ cis-Aconitate + H2O  (cytoplasm)
   Genes: ZMO0543

3. aconitase (half-reaction B, Isocitrate hydro-lyase) (ACONTb), EC 4.2.1.3
   cis-Aconitate + H2O ⇌ Isocitrate  (cytoplasm)
   Genes: ZMO0543

4. isocitrate dehydrogenase (NADP) (ICDHyr), EC 1.1.1.42
   Isocitrate + Nicotinamide adenine dinucleotide phosphate ⇌ 2-Oxoglutarate + CO2 + Nicotinamide adenine dinucleotide phosphate - reduced  (cytoplasm)
   Genes: ZMO0544

5. fumarase (FUM), EC 4.2.1.2
   Fumarate + H2O ⇌ L-Malate  (cytoplasm)
   Genes: ZMO1307

6. succinyl-CoA synthetase (ADP-forming) (SUCOAS), EC 6.2.1.5
   ATP + Coenzyme A + Succinate ⇌ ADP + Phosphate + Succinyl-CoA  (cytoplasm)
   Genes: ZMO0567 and ZMO1481

Genes: ZMO0543, ZMO1963, ZMO1307, ZMO0544, ZMO0567, ZMO1481